Biosynthesis of vancomycin group antibiotics in Aggregatibacter aphrophilus (strain NJ8700)
Subsystem of Path2Models BMID000000140465, a genome-scale metabolic model of Aggregatibacter aphrophilus (strain NJ8700). It holds 1 reaction and 2 genes.
The model assigns no subsystems; reactions are grouped by the KEGG pathway of their KEGG reaction, so a group may be only a fragment of its pathway. Arrows are two-way because the pipeline did not curate directions.

reaction | equation | compartment | EC | gene rule | PMID
dTDPglucose 4,6-hydro-lyase | H2O + dTDP-4-dehydro-6-deoxy-alpha-D-glucose <=> dTDP-alpha-D-glucose | intracellular | 4.2.1.46 | NT05HA_0642 or MetaCyc_GHVL_629_MONOMER | -